Exopolysaccharide biosynthesis - Candidatus Hodgkinia cicadicola TETUND1
KEGG pathway hcc00543
Organism: Candidatus Hodgkinia cicadicola TETUND1 (Prokaryotes > Bacteria > Alphaproteobacteria > Hodgkinia)
Genes are placed on KEGG's reference pathway by orthology. The organism may not use every step.
Only part of this genome's gene assignments is listed here.
Class: Metabolism > Glycan biosynthesis and metabolism

Extracellular polysaccharides or exopolysaccharides (EPS) are diverse macromolecules synthesized by microorganisms and secreted into the surrounding environment. Major parts of biofilms for bacterial communities are formed by exopolysaccharides, such as colonic acid, alginate, Psl polysaccharide, poly-N-acetyl-glucosamine and vibrio polysaccharide. Other examples of EPSs include amylovoran and stewartan in plant-pathogenic bacteria, as well as industrially used xanthan.

## Genes
  cysE (HCTETUND1_078): serine O-acetyltransferase [K00640; EC 2.3.1.30]
